A KEGG organism pathway
Organism: Pseudomonas monteilii SB3101 (Prokaryotes > Bacteria > other Gammaproteobacteria > Pseudomonas) (part 5 of 10)
Derived from the reference map by orthology, which does not show that the pathway is active here.

## Reaction sequence 70
(1) L-Serine <=> O-Acetyl-L-serine. L-Serine + Acetyl-CoA <=> O-Acetyl-L-serine + CoA (R00586, EC 2.3.1.30). Catalysed by serine O-acetyltransferase: X970_02750, X970_12955, X970_26940.
(2) O-Acetyl-L-serine + Hydrogen sulfide <=> L-Cysteine. O-Acetyl-L-serine + Hydrogen sulfide <=> L-Cysteine + Acetate (R00897, EC 2.5.1.47). Catalysed by cysteine synthase: X970_18815.

## Reaction sequence 71
(1) L-Glutamate <=> gamma-L-Glutamyl-L-cysteine. ATP + L-Glutamate + L-Cysteine <=> ADP + Orthophosphate + gamma-L-Glutamyl-L-cysteine (R00894, EC 6.3.2.2). Catalysed by glutamate---cysteine ligase: X970_27015; glutamate---cysteine ligase / carboxylate-amine ligase: X970_09930, X970_12600.
(2) gamma-L-Glutamyl-L-cysteine <=> Glutathione. ATP + gamma-L-Glutamyl-L-cysteine + Glycine <=> ADP + Orthophosphate + Glutathione (R00497, EC 6.3.2.3). Catalysed by glutathione synthase: X970_23525.

## Reaction sequence 72
(1) L-Proline <=> (S)-1-Pyrroline-5-carboxylate. L-Proline + Quinone <=> (S)-1-Pyrroline-5-carboxylate + Hydroquinone (R01253, EC 1.5.5.2). Catalysed by RHH-type transcriptional regulator, proline utilization regulon repressor / proline dehydrogenase / delta 1-pyrroline-5-carboxylate dehydrogenase: putA (X970_23280).
(2) (S)-1-Pyrroline-5-carboxylate <=> L-Glutamate 5-semialdehyde. L-Glutamate 5-semialdehyde <=> (S)-1-Pyrroline-5-carboxylate + H2O (R03314). Non-enzymatic.
(3) L-Glutamate 5-semialdehyde <=> L-Glutamate. L-Glutamate 5-semialdehyde + NADP+ + H2O <=> L-Glutamate + NADPH + H+ (R13148, EC 1.2.1.88). Catalysed by RHH-type transcriptional regulator, proline utilization regulon repressor / proline dehydrogenase / delta 1-pyrroline-5-carboxylate dehydrogenase: putA.

## Reaction sequence 73 (genes listed for only part of it)
(1) Uroporphyrinogen III <=> Precorrin 2. Reaction R03194 (X970_15885, X970_06295, X970_26665), as in step 6 of reaction sequence 20.
(2) Precorrin 2 <=> Sirohydrochlorin. Reaction R03947 (X970_15885), as in step 7 of reaction sequence 20.
(3) Sirohydrochlorin <=> Cobalt-sirohydrochlorin. Reaction R05807. No gene is listed for this step.
(4) Cobalt-sirohydrochlorin <=> Cobalt-factor III. Cobalt-sirohydrochlorin + S-Adenosyl-L-methionine <=> Cobalt-factor III + S-Adenosyl-L-homocysteine (R05808, EC 2.1.1.151). Catalysed by precorrin-2/cobalt-factor-2 C20-methyltransferase: X970_22675.
(5) Cobalt-factor III <=> Cobalt-precorrin 4. S-Adenosyl-L-methionine + Cobalt-factor III + Reduced acceptor <=> S-Adenosyl-L-homocysteine + Cobalt-precorrin 4 + Acceptor (R11580, EC 2.1.1.272). Catalysed by cobalt-precorrin 5A hydrolase / cobalt-factor III methyltransferase / precorrin-3B C17-methyltransferase: X970_22670.
(6) Cobalt-precorrin 4 <=> Cobalt-precorrin 5A. Cobalt-precorrin 4 + S-Adenosyl-L-methionine <=> Cobalt-precorrin 5A + S-Adenosyl-L-homocysteine (R05810, EC 2.1.1.271). Catalysed by precorrin-4/cobalt-precorrin-4 C11-methyltransferase: X970_13445.
(7) Cobalt-precorrin 5A <=> Cobalt-precorrin 5B. Cobalt-precorrin 5A + H2O <=> Cobalt-precorrin 5B + Acetaldehyde (R07772, EC 3.7.1.12). Catalysed by cobalt-precorrin 5A hydrolase: X970_13440; cobalt-precorrin 5A hydrolase / cobalt-factor III methyltransferase / precorrin-3B C17-methyltransferase: X970_22670.
(8) Cobalt-precorrin 5B <=> Cobalt-precorrin 6. Cobalt-precorrin 5B + S-Adenosyl-L-methionine <=> Cobalt-precorrin 6 + S-Adenosyl-L-homocysteine (R07773, EC 2.1.1.195). Catalysed by cobalt-precorrin-5B (C1)-methyltransferase: X970_22700.
(9) Cobalt-precorrin 6 <=> Cobalt-dihydro-precorrin 6. Cobalt-precorrin 6 + NADH + H+ <=> Cobalt-dihydro-precorrin 6 + NAD+ (R05812, EC 1.3.1.106). Catalysed by precorrin-6A/cobalt-precorrin-6A reductase: X970_22705.
(10) Cobalt-dihydro-precorrin 6 <=> Cobalt-precorrin 7. Cobalt-dihydro-precorrin 6 + S-Adenosyl-L-methionine <=> Cobalt-precorrin 7 + S-Adenosyl-L-homocysteine + CO2 (R07774, EC 2.1.1.196). Catalysed by precorrin-6B C5,15-methyltransferase / cobalt-precorrin-6B C5,C15-methyltransferase: X970_22695.
(11) Cobalt-precorrin 7 <=> Cobalt-precorrin 8. Cobalt-precorrin 7 + S-Adenosyl-L-methionine <=> Cobalt-precorrin 8 + S-Adenosyl-L-homocysteine (R07775, EC 2.1.1.289). Catalysed by precorrin-6B C5,15-methyltransferase / cobalt-precorrin-6B C5,C15-methyltransferase: X970_22695.
(12) Cobalt-precorrin 8 <=> Cobyrinate (R05814, EC 5.4.99.60). Catalysed by precorrin-8X/cobalt-precorrin-8 methylmutase: cobH (X970_22680).
(13) Cobyrinate <=> Cob(II)yrinate a,c diamide. Cobyrinate + 2 L-Glutamine + 2 ATP + 2 H2O <=> Cob(II)yrinate a,c diamide + 2 L-Glutamate + 2 ADP + 2 Orthophosphate (R05815, EC 6.3.5.11). Catalysed by cobyrinic acid a,c-diamide synthase: X970_04470.

## Reaction sequence 74 (genes listed for only part of it)
(1) GTP <=> Formamidopyrimidine nucleoside triphosphate. Reaction R00428 (X970_05240, X970_25400), as in step 1 of reaction sequence 21.
(2) Formamidopyrimidine nucleoside triphosphate <=> 2,5-Diaminopyrimidine nucleoside triphosphate. Reaction R05046 (X970_05240, X970_25400), as in step 2 of reaction sequence 21.
(3) 2,5-Diaminopyrimidine nucleoside triphosphate <=> 2,5-Diamino-6-(5'-triphosphoryl-3',4'-trihydroxy-2'-oxopentyl)-amino-4-oxopyrimidine. Reaction R05048 (X970_05240, X970_25400), as in step 3 of reaction sequence 21.
(4) 2,5-Diamino-6-(5'-triphosphoryl-3',4'-trihydroxy-2'-oxopentyl)-amino-4-oxopyrimidine <=> 7,8-Dihydroneopterin 3'-triphosphate. Reaction R04639 (X970_05240, X970_25400), as in step 4 of reaction sequence 21.
(5) 7,8-Dihydroneopterin 3'-triphosphate <=> Dihydroneopterin phosphate. Reaction R04638. No gene is listed for this step.
(6) Dihydroneopterin phosphate <=> 7,8-Dihydroneopterin. Reaction R04621. No gene is listed for this step.
(7) 7,8-Dihydroneopterin <=> 6-(Hydroxymethyl)-7,8-dihydropterin. 7,8-Dihydroneopterin <=> Glycolaldehyde + 6-(Hydroxymethyl)-7,8-dihydropterin (R03504, EC 4.1.2.25). Catalysed by 7,8-dihydroneopterin aldolase/epimerase/oxygenase: folB (X970_00315).
(8) 6-(Hydroxymethyl)-7,8-dihydropterin <=> 6-Hydroxymethyl-7,8-dihydropterin diphosphate. ATP + 6-(Hydroxymethyl)-7,8-dihydropterin <=> AMP + 6-Hydroxymethyl-7,8-dihydropterin diphosphate (R03503, EC 2.7.6.3). Catalysed by 2-amino-4-hydroxy-6-hydroxymethyldihydropteridine diphosphokinase: X970_00320, X970_22035.
(9) From the product of step 7: 6-(Hydroxymethyl)-7,8-dihydropterin <=> Dihydropteroate. 6-(Hydroxymethyl)-7,8-dihydropterin + 4-Aminobenzoate <=> Dihydropteroate + H2O (R03066, EC 2.5.1.15). Catalysed by dihydropteroate synthase: folP (X970_22155).
(10) From the product of step 8: 6-Hydroxymethyl-7,8-dihydropterin diphosphate <=> Dihydropteroate. 6-Hydroxymethyl-7,8-dihydropterin diphosphate + 4-Aminobenzoate <=> Diphosphate + Dihydropteroate (R03067, EC 2.5.1.15). Catalysed by dihydropteroate synthase: folP.
(11) Dihydropteroate <=> Dihydrofolate. ATP + Dihydropteroate + L-Glutamate <=> ADP + Orthophosphate + Dihydrofolate (R02237, EC 6.3.2.12, 6.3.2.17). Catalysed by dihydrofolate synthase / folylpolyglutamate synthase: X970_05900.
(12) Dihydrofolate <=> Tetrahydrofolate. Tetrahydrofolate + NAD+ <=> Dihydrofolate + NADH + H+ (R00936, EC 1.5.1.3). Catalysed by dihydrofolate reductase: X970_24225; dihydromonapterin reductase / dihydrofolate reductase: X970_21600. Alternatively: Tetrahydrofolate + NADP+ <=> Dihydrofolate + NADPH + H+ (R00939, EC 1.5.1.3). Catalysed by dihydrofolate reductase: X970_24225; dihydromonapterin reductase / dihydrofolate reductase: X970_21600.

## Reaction sequence 75
(1) Uroporphyrinogen III <=> Precorrin 2. Reaction R03194 (X970_15885, X970_06295, X970_26665), as in step 6 of reaction sequence 20.
(2) Precorrin 2 <=> Precorrin 3A. S-Adenosyl-L-methionine + Precorrin 2 <=> S-Adenosyl-L-homocysteine + Precorrin 3A + H+ (R03948, EC 2.1.1.130). Catalysed by precorrin-2/cobalt-factor-2 C20-methyltransferase: X970_22675.
(3) Precorrin 3A <=> Precorrin 3B. Precorrin 3A + Oxygen + NADH + H+ <=> Precorrin 3B + NAD+ + H2O (R05217, EC 1.14.13.83). Catalysed by precorrin-3B synthase: X970_22685.
(4) Precorrin 3B <=> Precorrin 4. S-Adenosyl-L-methionine + Precorrin 3B <=> S-Adenosyl-L-homocysteine + Precorrin 4 (R05180, EC 2.1.1.131). Catalysed by cobalt-precorrin 5A hydrolase / cobalt-factor III methyltransferase / precorrin-3B C17-methyltransferase: X970_22670.
(5) Precorrin 4 <=> Precorrin 5. S-Adenosyl-L-methionine + Precorrin 4 <=> S-Adenosyl-L-homocysteine + Precorrin 5 (R05181, EC 2.1.1.133). Catalysed by precorrin-4/cobalt-precorrin-4 C11-methyltransferase: X970_13445.
(6) Precorrin 5 <=> Precorrin 6X. Precorrin 6X + Acetate + S-Adenosyl-L-homocysteine <=> Precorrin 5 + S-Adenosyl-L-methionine + H2O (R05219, EC 2.1.1.152). Catalysed by precorrin-6A synthase: X970_15210.
(7) Precorrin 6X <=> Precorrin 6Y. Precorrin 6Y + NADP+ <=> Precorrin 6X + NADPH + H+ (R05150, EC 1.3.1.54). Catalysed by precorrin-6A/cobalt-precorrin-6A reductase: X970_22705.
(8) Precorrin 6Y <=> Precorrin 8X. 2 S-Adenosyl-L-methionine + Precorrin 6Y <=> 2 S-Adenosyl-L-homocysteine + Precorrin 8X + CO2 (R05149, EC 2.1.1.132). Catalysed by precorrin-6B C5,15-methyltransferase / cobalt-precorrin-6B C5,C15-methyltransferase: X970_22695.
(9) Precorrin 8X <=> Hydrogenobyrinate (R05177, EC 5.4.99.61). Catalysed by precorrin-8X/cobalt-precorrin-8 methylmutase: cobH.
(10) Hydrogenobyrinate <=> Hydrogenobyrinate a,c diamide. Hydrogenobyrinate + 2 L-Glutamine + 2 ATP + 2 H2O <=> Hydrogenobyrinate a,c diamide + 2 Orthophosphate + 2 L-Glutamate + 2 ADP (R05224, EC 6.3.5.9). Catalysed by cobyrinic acid a,c-diamide synthase: X970_04470.
(11) Hydrogenobyrinate a,c diamide <=> Cob(II)yrinate a,c diamide. Hydrogenobyrinate a,c diamide + Cobalt ion + ATP + H2O <=> Cob(II)yrinate a,c diamide + Orthophosphate + ADP + H+ (R05227, EC 6.6.1.2). Catalysed by cobaltochelatase CobN: X970_11595.

## Reaction sequence 76 (genes listed for only part of it)
(1) Acetyl-CoA <=> Pyruvate. Reaction R01196 or R10866. No gene is listed for this step.
(2) Pyruvate <=> Phosphoenolpyruvate. ATP + Pyruvate + H2O <=> AMP + Phosphoenolpyruvate + Orthophosphate (R00199, EC 2.7.9.2). Catalysed by pyruvate, water dikinase: X970_06255.
(3) Phosphoenolpyruvate <=> Oxaloacetate. Orthophosphate + Oxaloacetate <=> H2O + Phosphoenolpyruvate + CO2 (R00345, EC 4.1.1.31). Catalysed by phosphoenolpyruvate carboxylase: X970_03920.
- Alternative to steps 2-3: Pyruvate <=> Oxaloacetate. ATP + Pyruvate + HCO3- <=> ADP + Orthophosphate + Oxaloacetate (R00344, EC 6.4.1.1). Catalysed by pyruvate carboxylase subunit A: X970_25325; pyruvate carboxylase subunit B: X970_25320.
(4) Oxaloacetate <=> (S)-Malate. Reaction R00342 (X970_01675), as in step 10 of reaction sequence 3.
(5) (S)-Malate <=> Fumarate. Reaction R01082 (X970_20780, X970_03085, fumC), as in step 9 of reaction sequence 3.
(6) Fumarate <=> Succinate. Reaction R02164 (sdhA, sdhB, X970_16835, X970_16830), as in step 8 of reaction sequence 3.
(7) Succinate <=> Succinyl-CoA. Reaction R00405 (X970_16795, sucC), as in step 7 of reaction sequence 3.
(8) Succinyl-CoA <=> 2-Oxoglutarate. Reaction R01197. No gene is listed for this step.
(9) 2-Oxoglutarate <=> Isocitrate. Reaction R00267 (X970_15945, X970_15950), as in step 3 of reaction sequence 3.
(10) Isocitrate <=> cis-Aconitate. Reaction R01900 (X970_06415, X970_07540), as in step 2 of reaction sequence 3.
(11) cis-Aconitate <=> Citrate. Reaction R01325 (X970_06415, X970_07540), as in step 2 of reaction sequence 3.
(12) Citrate <=> (3S)-Citryl-CoA. Reaction R01322. No gene is listed for this step.
(13) (3S)-Citryl-CoA <=> Oxaloacetate + Acetyl-CoA. Reaction R00354. No gene is listed for this step.

## Reaction sequence 77 (genes listed for only part of it)
(1) UDP-N-acetyl-alpha-D-glucosamine <=> UDP-3-O-(3-hydroxytetradecanoyl)-N-acetylglucosamine. (3R)-3-Hydroxytetradecanoyl-[acyl-carrier protein] + UDP-N-acetyl-alpha-D-glucosamine <=> Acyl-carrier protein + UDP-3-O-(3-hydroxytetradecanoyl)-N-acetylglucosamine (R04567, EC 2.3.1.129). Catalysed by UDP-N-acetylglucosamine acyltransferase: X970_04140.
(2) UDP-3-O-(3-hydroxytetradecanoyl)-N-acetylglucosamine <=> UDP-3-O-(3-hydroxytetradecanoyl)-D-glucosamine. UDP-3-O-(3-hydroxytetradecanoyl)-N-acetylglucosamine + H2O <=> UDP-3-O-(3-hydroxytetradecanoyl)-D-glucosamine + Acetate (R04587, EC 3.5.1.108). Catalysed by UDP-3-O-[3-hydroxymyristoyl] N-acetylglucosamine deacetylase: lpxC (X970_21050).
(3) UDP-3-O-(3-hydroxytetradecanoyl)-D-glucosamine <=> UDP-2,3-bis(3-hydroxytetradecanoyl)glucosamine. UDP-3-O-(3-hydroxytetradecanoyl)-D-glucosamine + (3R)-3-Hydroxytetradecanoyl-[acyl-carrier protein] <=> UDP-2,3-bis(3-hydroxytetradecanoyl)glucosamine + Acyl-carrier protein (R04550, EC 2.3.1.191). Catalysed by UDP-3-O-[3-hydroxymyristoyl] glucosamine N-acyltransferase: X970_04130.
(4) UDP-2,3-bis(3-hydroxytetradecanoyl)glucosamine <=> Lipid X. UDP-2,3-bis(3-hydroxytetradecanoyl)glucosamine + H2O <=> UMP + Lipid X (R04549, EC 3.6.1.54). Catalysed by UDP-2,3-diacylglucosamine hydrolase: X970_14065.
(5) UDP-2,3-bis(3-hydroxytetradecanoyl)glucosamine + Lipid X <=> Lipid A disaccharide. UDP-2,3-bis(3-hydroxytetradecanoyl)glucosamine + Lipid X <=> UDP + Lipid A disaccharide (R04606, EC 2.4.1.182). Catalysed by lipid-A-disaccharide synthase: X970_04145.
(6) Lipid A disaccharide <=> 2,3,2'3'-Tetrakis(3-hydroxytetradecanoyl)-D-glucosaminyl-1,6-beta-D-glucosamine 1,4'-bisphosphate. ATP + Lipid A disaccharide <=> ADP + 2,3,2'3'-Tetrakis(3-hydroxytetradecanoyl)-D-glucosaminyl-1,6-beta-D-glucosamine 1,4'-bisphosphate (R04657, EC 2.7.1.130). Catalysed by tetraacyldisaccharide 4'-kinase: X970_05605.
(7) 2,3,2'3'-Tetrakis(3-hydroxytetradecanoyl)-D-glucosaminyl-1,6-beta-D-glucosamine 1,4'-bisphosphate <=> 3-Deoxy-D-manno-octulosonyl-lipid IV(A). 2,3,2'3'-Tetrakis(3-hydroxytetradecanoyl)-D-glucosaminyl-1,6-beta-D-glucosamine 1,4'-bisphosphate + CMP-3-deoxy-D-manno-octulosonate <=> 3-Deoxy-D-manno-octulosonyl-lipid IV(A) + CMP (R04658, EC 2.4.99.12). Catalysed by 3-deoxy-D-manno-octulosonic-acid transferase: X970_23180.
(8) 3-Deoxy-D-manno-octulosonyl-lipid IV(A) <=> KDO2-lipid IVA. 3-Deoxy-D-manno-octulosonyl-lipid IV(A) + CMP-3-deoxy-D-manno-octulosonate <=> KDO2-lipid IVA + CMP (R05074, EC 2.4.99.13). Catalysed by 3-deoxy-D-manno-octulosonic-acid transferase: X970_23180.
(9) KDO2-lipid IVA <=> Lauroyl-KDO2-lipid IV(A). Dodecanoyl-[acyl-carrier protein] + KDO2-lipid IVA <=> Lauroyl-KDO2-lipid IV(A) + Acyl-carrier protein (R05146, EC 2.3.1.241). Catalysed by Kdo2-lipid IVA lauroyltransferase/acyltransferase: X970_04785, X970_25975.
(10) Lauroyl-KDO2-lipid IV(A) <=> KDO2-lipid A. Reaction R05075. No gene is listed for this step.

## Reaction sequence 78 (genes listed for only part of it)
(1) L-Aspartate <=> 4-Phospho-L-aspartate. Reaction R00480 (X970_18010), as in step 1 of reaction sequence 9.
(2) 4-Phospho-L-aspartate <=> L-Aspartate 4-semialdehyde. Reaction R02291 (X970_05870), as in step 2 of reaction sequence 9.
(3) L-Aspartate 4-semialdehyde <=> L-Homoserine. Reaction R01773 (X970_01720, X970_03735), as in step 3 of reaction sequence 30. Alternatively: Reaction R01775 (X970_01720, X970_03735), as in step 3 of reaction sequence 30.
(4) L-Homoserine <=> O-Succinyl-L-homoserine. Succinyl-CoA + L-Homoserine <=> CoA + O-Succinyl-L-homoserine (R01777, EC 2.3.1.46). Catalysed by homoserine O-acetyltransferase/O-succinyltransferase: metX (X970_24030).
(5) O-Succinyl-L-homoserine <=> L-Cystathionine. O-Succinyl-L-homoserine + L-Cysteine <=> L-Cystathionine + Succinate (R03260, EC 2.5.1.48). Catalysed by cystathionine gamma-synthase: X970_01695.
(6) From the product of step 3: L-Homoserine <=> O-Phospho-L-homoserine. Reaction R01771 (X970_26270), as in step 4 of reaction sequence 30.
(7) O-Phospho-L-homoserine <=> L-Cystathionine. Reaction R13363. No gene is listed for this step.
(8) L-Cystathionine <=> L-Homocysteine. Reaction R01286. No gene is listed for this step.
(9) L-Homocysteine <=> L-Methionine. 5-Methyltetrahydrofolate + L-Homocysteine <=> Tetrahydrofolate + L-Methionine (R00946, EC 2.1.1.13). Catalysed by 5-methyltetrahydrofolate--homocysteine methyltransferase: metH (X970_07740). Alternatively: 5-Methyltetrahydropteroyltri-L-glutamate + L-Homocysteine <=> Tetrahydropteroyltri-L-glutamate + L-Methionine (R04405, EC 2.1.1.14). Catalysed by 5-methyltetrahydropteroyltriglutamate--homocysteine methyltransferase: X970_21640.

## Reaction sequence 79
(1) Phenylacetic acid <=> Phenylacetyl-CoA. ATP + Phenylacetic acid + CoA <=> AMP + Diphosphate + Phenylacetyl-CoA (R02539, EC 6.2.1.30). Catalysed by phenylacetate-CoA ligase: X970_12440.
(2) Phenylacetyl-CoA <=> 2-(1,2-Epoxy-1,2-dihydrophenyl)acetyl-CoA. Phenylacetyl-CoA + Oxygen + NADPH + H+ <=> 2-(1,2-Epoxy-1,2-dihydrophenyl)acetyl-CoA + H2O + NADP+ (R09838, EC 1.14.13.149). Catalysed by ring-1,2-phenylacetyl-CoA epoxidase subunit PaaA: paaA (X970_12445); ring-1,2-phenylacetyl-CoA epoxidase subunit PaaB: X970_12450; ring-1,2-phenylacetyl-CoA epoxidase subunit PaaC: X970_12455; ring-1,2-phenylacetyl-CoA epoxidase subunit PaaD: X970_12460; ring-1,2-phenylacetyl-CoA epoxidase subunit PaaE: X970_12465.
(3) 2-(1,2-Epoxy-1,2-dihydrophenyl)acetyl-CoA <=> 2-Oxepin-2(3H)-ylideneacetyl-CoA (R09837, EC 5.3.3.18). Catalysed by 2-(1,2-epoxy-1,2-dihydrophenyl)acetyl-CoA isomerase: X970_12420, X970_15005.
(4) 2-Oxepin-2(3H)-ylideneacetyl-CoA <=> 3-Oxo-5,6-dehydrosuberyl-CoA semialdehyde. 2-Oxepin-2(3H)-ylideneacetyl-CoA + H2O <=> 3-Oxo-5,6-dehydrosuberyl-CoA semialdehyde (R09836, EC 3.3.2.12). Catalysed by oxepin-CoA hydrolase / 3-oxo-5,6-dehydrosuberyl-CoA semialdehyde dehydrogenase: X970_12485.
(5) 3-Oxo-5,6-dehydrosuberyl-CoA semialdehyde <=> 3-Oxo-5,6-dehydrosuberyl-CoA. 3-Oxo-5,6-dehydrosuberyl-CoA semialdehyde + NADP+ + H2O <=> 3-Oxo-5,6-dehydrosuberyl-CoA + NADPH + H+ (R09820, EC 1.2.1.91). Catalysed by oxepin-CoA hydrolase / 3-oxo-5,6-dehydrosuberyl-CoA semialdehyde dehydrogenase: X970_12485.
(6) 3-Oxo-5,6-dehydrosuberyl-CoA <=> 5-Carboxy-2-pentenoyl-CoA. 3-Oxo-5,6-dehydrosuberyl-CoA + CoA <=> 5-Carboxy-2-pentenoyl-CoA + Acetyl-CoA (R09839, EC 2.3.1.223). Catalysed by 2-(1,2-epoxy-1,2-dihydrophenyl)acetyl-CoA isomerase: X970_12420, X970_15005.
(7) 5-Carboxy-2-pentenoyl-CoA <=> (3S)-3-Hydroxyadipyl-CoA. 5-Carboxy-2-pentenoyl-CoA + H2O <=> (3S)-3-Hydroxyadipyl-CoA (R06942, EC 4.2.1.17). Catalysed by enoyl-CoA hydratase: X970_06955, X970_12415; 3-hydroxyacyl-CoA dehydrogenase / enoyl-CoA hydratase / 3-hydroxybutyryl-CoA epimerase / enoyl-CoA isomerase: fadB.
(8) (3S)-3-Hydroxyadipyl-CoA <=> 3-Oxoadipyl-CoA. (3S)-3-Hydroxyadipyl-CoA + NAD+ <=> 3-Oxoadipyl-CoA + NADH + H+ (R06941, EC 1.1.1.157, 1.1.1.35). Catalysed by 3-hydroxybutyryl-CoA dehydrogenase: X970_12425, X970_15170; 3-hydroxyacyl-CoA dehydrogenase / enoyl-CoA hydratase / 3-hydroxybutyryl-CoA epimerase / enoyl-CoA isomerase: fadB.
(9) 3-Oxoadipyl-CoA <=> Succinyl-CoA. Succinyl-CoA + Acetyl-CoA <=> CoA + 3-Oxoadipyl-CoA (R00829, EC 2.3.1.16). Catalysed by acetyl-CoA acyltransferase: fadA.

## Reaction sequence 80 (genes listed for only part of it)
(1) D-Glyceraldehyde 3-phosphate + Pyruvate <=> 1-Deoxy-D-xylulose 5-phosphate. Pyruvate + D-Glyceraldehyde 3-phosphate <=> 1-Deoxy-D-xylulose 5-phosphate + CO2 (R05636, EC 2.2.1.7). Catalysed by 1-deoxy-D-xylulose-5-phosphate synthase: X970_01045.
(2) 1-Deoxy-D-xylulose 5-phosphate <=> 2-C-Methyl-D-erythritol 4-phosphate. 2-C-Methyl-D-erythritol 4-phosphate + NADP+ <=> 1-Deoxy-D-xylulose 5-phosphate + NADPH + H+ (R05688, EC 1.1.1.267). Catalysed by 1-deoxy-D-xylulose-5-phosphate reductoisomerase: X970_04110.
(3) 2-C-Methyl-D-erythritol 4-phosphate <=> 4-(Cytidine 5'-diphospho)-2-C-methyl-D-erythritol. 2-C-Methyl-D-erythritol 4-phosphate + CTP <=> 4-(Cytidine 5'-diphospho)-2-C-methyl-D-erythritol + Diphosphate (R05633, EC 2.7.7.60). Catalysed by 2-C-methyl-D-erythritol 4-phosphate cytidylyltransferase: ispD (X970_04190).
(4) 4-(Cytidine 5'-diphospho)-2-C-methyl-D-erythritol <=> 2-Phospho-4-(cytidine 5'-diphospho)-2-C-methyl-D-erythritol. 4-(Cytidine 5'-diphospho)-2-C-methyl-D-erythritol + ATP <=> 2-Phospho-4-(cytidine 5'-diphospho)-2-C-methyl-D-erythritol + ADP (R05634, EC 2.7.1.148). Catalysed by 4-diphosphocytidyl-2-C-methyl-D-erythritol kinase: ipk (X970_02105).
(5) 2-Phospho-4-(cytidine 5'-diphospho)-2-C-methyl-D-erythritol <=> 2-C-Methyl-D-erythritol 2,4-cyclodiphosphate. 2-Phospho-4-(cytidine 5'-diphospho)-2-C-methyl-D-erythritol <=> 2-C-Methyl-D-erythritol 2,4-cyclodiphosphate + CMP (R05637, EC 4.6.1.12). Catalysed by 2-C-methyl-D-erythritol 2,4-cyclodiphosphate synthase: ispF (X970_04210).
(6) 2-C-Methyl-D-erythritol 2,4-cyclodiphosphate <=> 1-Hydroxy-2-methyl-2-butenyl 4-diphosphate. 2-C-Methyl-D-erythritol 2,4-cyclodiphosphate + 2 Reduced ferredoxin <=> 1-Hydroxy-2-methyl-2-butenyl 4-diphosphate + H2O + 2 Oxidized ferredoxin (R08689, EC 1.17.7.1). Catalysed by (E)-4-hydroxy-3-methylbut-2-enyl-diphosphate synthase: X970_02815. Alternatively: 1-Hydroxy-2-methyl-2-butenyl 4-diphosphate + H2O + Oxidized flavodoxin <=> 2-C-Methyl-D-erythritol 2,4-cyclodiphosphate + Reduced flavodoxin (R10859, EC 1.17.7.3). Catalysed by (E)-4-hydroxy-3-methylbut-2-enyl-diphosphate synthase: X970_02815.
(7) 1-Hydroxy-2-methyl-2-butenyl 4-diphosphate <=> Isopentenyl diphosphate. 1-Hydroxy-2-methyl-2-butenyl 4-diphosphate + 2 Reduced ferredoxin + 2 H+ <=> Isopentenyl diphosphate + 2 Oxidized ferredoxin + H2O (R05884, EC 1.17.7.4). Catalysed by 4-hydroxy-3-methylbut-2-en-1-yl diphosphate reductase: X970_01470.
(8) Isopentenyl diphosphate <=> Dimethylallyl diphosphate. Reaction R01123. No gene is listed for this step.

## Reaction sequence 81 (genes listed for only part of it)
(1) Malonyl-[acyl-carrier protein] <=> Malonyl-[acp] methyl ester. S-Adenosyl-L-methionine + Malonyl-[acyl-carrier protein] <=> S-Adenosyl-L-homocysteine + Malonyl-[acp] methyl ester (R09543, EC 2.1.1.197). Catalysed by malonyl-CoA O-methyltransferase: X970_00130.
(2) Malonyl-[acp] methyl ester <=> 3-Ketoglutaryl-[acp] methyl ester. Malonyl-[acp] methyl ester + Malonyl-[acyl-carrier protein] <=> 3-Ketoglutaryl-[acp] methyl ester + CO2 + Acyl-carrier protein (R10115, EC 2.3.1.179, 2.3.1.41). Catalysed by 3-oxoacyl-[acyl-carrier-protein] synthase I: X970_16745; 3-oxoacyl-[acyl-carrier-protein] synthase II: X970_05685, X970_09810, X970_09815.
(3) 3-Ketoglutaryl-[acp] methyl ester <=> 3-Hydroxyglutaryl-[acp] methyl ester. 3-Ketoglutaryl-[acp] methyl ester + NADPH + H+ <=> 3-Hydroxyglutaryl-[acp] methyl ester + NADP+ (R10116, EC 1.1.1.100). Catalysed by 3-oxoacyl-[acyl-carrier protein] reductase: X970_01325, X970_05380, fabG, X970_08345, X970_09825.
(4) 3-Hydroxyglutaryl-[acp] methyl ester <=> Enoylglutaryl-[acp] methyl ester. 3-Hydroxyglutaryl-[acp] methyl ester <=> Enoylglutaryl-[acp] methyl ester + H2O (R10117, EC 4.2.1.59). Catalysed by 3-hydroxyacyl-[acyl-carrier-protein] dehydratase: X970_04135.
(5) Enoylglutaryl-[acp] methyl ester <=> Glutaryl-[acp] methyl ester. Reaction R10118. No gene is listed for this step.
(6) Glutaryl-[acp] methyl ester <=> 3-Ketopimeloyl-[acp] methyl ester. Glutaryl-[acp] methyl ester + Malonyl-[acyl-carrier protein] <=> 3-Ketopimeloyl-[acp] methyl ester + CO2 + Acyl-carrier protein (R10119, EC 2.3.1.179, 2.3.1.41). Catalysed by 3-oxoacyl-[acyl-carrier-protein] synthase I: X970_16745; 3-oxoacyl-[acyl-carrier-protein] synthase II: X970_05685, X970_09810, X970_09815.
(7) 3-Ketopimeloyl-[acp] methyl ester <=> 3-Hydroxypimeloyl-[acp] methyl ester. 3-Ketopimeloyl-[acp] methyl ester + NADPH + H+ <=> 3-Hydroxypimeloyl-[acp] methyl ester + NADP+ (R10120, EC 1.1.1.100). Catalysed by 3-oxoacyl-[acyl-carrier protein] reductase: X970_01325, X970_05380, fabG, X970_08345, X970_09825.
(8) 3-Hydroxypimeloyl-[acp] methyl ester <=> Enoylpimeloyl-[acp] methyl ester. 3-Hydroxypimeloyl-[acp] methyl ester <=> Enoylpimeloyl-[acp] methyl ester + H2O (R10121, EC 4.2.1.59). Catalysed by 3-hydroxyacyl-[acyl-carrier-protein] dehydratase: X970_04135.
(9) Enoylpimeloyl-[acp] methyl ester <=> Pimeloyl-[acyl-carrier protein] methyl ester. Reaction R10122. No gene is listed for this step.
(10) Pimeloyl-[acyl-carrier protein] methyl ester <=> Pimeloyl-[acyl-carrier protein]. Pimeloyl-[acyl-carrier protein] methyl ester + H2O <=> Pimeloyl-[acyl-carrier protein] + Methanol (R09725, EC 3.1.1.85). Catalysed by pimeloyl-[acyl-carrier protein] methyl ester esterase: X970_00125.

## Reaction sequence 82 (genes listed for only part of it)
(1) L-Methionine <=> S-Adenosyl-L-methionine. Orthophosphate + Diphosphate + S-Adenosyl-L-methionine <=> ATP + L-Methionine + H2O (R00177, EC 2.5.1.6). Catalysed by S-adenosylmethionine synthetase: X970_23390.
(2) S-Adenosyl-L-methionine <=> S-Adenosylmethioninamine. S-Adenosyl-L-methionine + H+ <=> S-Adenosylmethioninamine + CO2 (R00178, EC 4.1.1.50). Catalysed by S-adenosylmethionine decarboxylase: X970_07775.
(3) S-Adenosylmethioninamine <=> 5'-Methylthioadenosine. Reaction R01920. No gene is listed for this step.
(4) 5'-Methylthioadenosine <=> 5-Methylthio-D-ribose. 5'-Methylthioadenosine + H2O <=> Adenine + 5-Methylthio-D-ribose (R01401, EC 3.2.2.9). Catalysed by adenosylhomocysteine nucleosidase: X970_12595.
(5) 5-Methylthio-D-ribose <=> S-Methyl-5-thio-D-ribose 1-phosphate. Reaction R04143. No gene is listed for this step.
- Alternative to steps 4-5: 5'-Methylthioadenosine <=> S-Methyl-5-thio-D-ribose 1-phosphate. 5'-Methylthioadenosine + Orthophosphate <=> Adenine + S-Methyl-5-thio-D-ribose 1-phosphate (R01402, EC 2.4.2.28). Catalysed by purine-nucleoside/S-methyl-5'-thioadenosine phosphorylase / adenosine deaminase: X970_01520.
(6) S-Methyl-5-thio-D-ribose 1-phosphate <=> S-Methyl-5-thio-D-ribulose 1-phosphate (R04420, EC 5.3.1.23). Catalysed by methylthioribose-1-phosphate isomerase: X970_04935.
(7) S-Methyl-5-thio-D-ribulose 1-phosphate <=> 2,3-Diketo-5-methylthiopentyl-1-phosphate. Reaction R07392. No gene is listed for this step.
(8) 2,3-Diketo-5-methylthiopentyl-1-phosphate <=> 2-Hydroxy-3-keto-5-methylthiopentenyl-1-phosphate. Reaction R07393. No gene is listed for this step.
(9) 2-Hydroxy-3-keto-5-methylthiopentenyl-1-phosphate <=> 1,2-Dihydroxy-5-(methylthio)pent-1-en-3-one. Reaction R07394. No gene is listed for this step.
(10) 1,2-Dihydroxy-5-(methylthio)pent-1-en-3-one <=> 4-Methylthio-2-oxobutanoic acid. 1,2-Dihydroxy-5-(methylthio)pent-1-en-3-one + Oxygen <=> 4-Methylthio-2-oxobutanoic acid + Formate (R07364, EC 1.13.11.54). Catalysed by 1,2-dihydroxy-3-keto-5-methylthiopentene dioxygenase: X970_05285.
(11) 4-Methylthio-2-oxobutanoic acid <=> L-Methionine. 4-Methylthio-2-oxobutanoic acid + L-Glutamate <=> L-Methionine + 2-Oxoglutarate (R07396, EC 2.6.1.57). Catalysed by aromatic-amino-acid transaminase: X970_05750, X970_14460.

## Reaction sequence 83 (genes listed for only part of it)
(1) Sulfur-carrier protein <=> Adenylyl-[sulfur-carrier protein]. Reaction R07459. No gene is listed for this step.
(2) Adenylyl-[sulfur-carrier protein] <=> Thiocarboxy-[sulfur-carrier protein]. [Enzyme]-S-sulfanylcysteine + Adenylyl-[sulfur-carrier protein] + Reduced acceptor <=> AMP + Thiocarboxy-[sulfur-carrier protein] + [Enzyme]-cysteine + Acceptor (R07461, EC 2.8.1.4). Catalysed by tRNA uracil 4-sulfurtransferase: X970_23785.
(3) New starting compound: Glycine <=> Iminoglycine. Glycine + Oxygen <=> Iminoglycine + Hydrogen peroxide (R07463, EC 1.4.3.19). Catalysed by glycine oxidase: X970_01500.
(4) 1-Deoxy-D-xylulose 5-phosphate + Iminoglycine + Thiocarboxy-[sulfur-carrier protein] <=> 2-[(2R,5Z)-2-Carboxy-4-methylthiazol-5(2H)-ylidene]ethyl phosphate. 1-Deoxy-D-xylulose 5-phosphate + Iminoglycine + Thiocarboxy-[sulfur-carrier protein] <=> 2-[(2R,5Z)-2-Carboxy-4-methylthiazol-5(2H)-ylidene]ethyl phosphate + Sulfur-carrier protein + 2 H2O (R10247, EC 2.8.1.10). Catalysed by thiazole synthase: X970_24070.
(5) 2-[(2R,5Z)-2-Carboxy-4-methylthiazol-5(2H)-ylidene]ethyl phosphate <=> 2-(2-Carboxy-4-methylthiazol-5-yl)ethyl phosphate. Reaction R09977. No gene is listed for this step.

The pathway described above: Metabolic pathways - Pseudomonas monteilii SB3101
KEGG pathway pmot01100
